Thiamine metabolism in Bifidobacterium pseudolongum PV8-2
Subsystem of KBase model GCF_000800475.2, a genome-scale metabolic model of Bifidobacterium pseudolongum PV8-2. It holds 7 reactions and 4 genes.
The model file names no subsystems; reactions are grouped by the subsystem or pathway that their identifiers have in BiGG, VMH, KEGG or MetaCyc, so a group may be only a fragment of its pathway.

reaction | equation | compartment | EC | gene rule | PMID
ATP:4-amino-5-hydroxymethyl-2-methylpyrimidine 5-phosphotransferase | ATP + Toxopyrimidine <-> ADP + H+ + 4-Amino-5-phosphomethyl-2-methylpyrimidine | cytosol | 2.7.1.49 | AH67_RS06525 | -
ATP:4-amino-2-methyl-5-phosphomethylpyrimidine phosphotransferase | ATP + H+ + 4-Amino-5-phosphomethyl-2-methylpyrimidine <-> ADP + 4-Amino-2-methyl-5-diphosphomethylpyrimidine | cytosol | 2.7.4.7 | AH67_RS06525 | -
2-methyl-4-amino-5-hydroxymethylpyrimidine-diphosphate:4-methyl-5-(2-phosphoethyl)-thiazole 2-methyl-4-aminopyridine-5-methenyltransferase | 4-Methyl-5--2-phosphoethyl-thiazole + 4-Amino-2-methyl-5-diphosphomethylpyrimidine -> PPi + Thiamine phosphate | cytosol | 2.5.1.3 | - | -
ATP:thiamin-phosphate phosphotransferase | ATP + H+ + Thiamine phosphate -> ADP + TPP | cytosol | 2.7.4.16 | - | -
ATP:thiamine diphosphotransferase | ATP + Thiamin <-> AMP + TPP + H+ | cytosol | 2.7.6.2 | AH67_RS06190 | -
1-Deoxy-D-xylulose-5-phosphate pyruvate-lyase (carboxylating) | Pyruvate + H+ + Glyceraldehyde3-phosphate -> CO2 + 1-deoxy-D-xylulose5-phosphate | cytosol | 2.2.1.7 | AH67_RS03185 | -
ATP:4-methyl-5-(2-hydroxyethyl)-thiazole 2-phosphotransferase | ATP + 4-Methyl-5--2-hydroxyethyl-thiazole <-> ADP + H+ + 4-Methyl-5--2-phosphoethyl-thiazole | cytosol | 2.7.1.50 | AH67_RS06520 | -

Genes: AH67_RS06525, AH67_RS06190, AH67_RS03185, AH67_RS06520